# Sulfur cycle - Enterobacterales bacterium endosymbiont of Anomoneura mori
KEGG pathway ebo01320
Organism: Enterobacterales bacterium endosymbiont of Anomoneura mori (Prokaryotes > Bacteria > Enterobacteria > unclassified Enterobacterales)
Projected from a reference pathway through KEGG orthologs, so not all of it need apply to this organism.
Only part of this genome's gene assignments is listed here.
Class: Pathway map

[Assimilatory sulfate reduction, sulfate => H2S (module M00176, complete in this genome)]
(1) Sulfate => Adenylyl sulfate. ATP + Sulfate <=> Diphosphate + Adenylyl sulfate (R00529, EC 2.7.7.4). Catalysed by sulfate adenylyltransferase subunit 1: cysN (SSAmo_0860); sulfate adenylyltransferase subunit 2: cysD (SSAmo_0850).
(2) Adenylyl sulfate => 3'-Phosphoadenylyl sulfate. ATP + Adenylyl sulfate <=> ADP + 3'-Phosphoadenylyl sulfate (R00509, EC 2.7.1.25). Catalysed by adenylylsulfate kinase: cysC (SSAmo_0870).
(3) 3'-Phosphoadenylyl sulfate => Sulfite. Thioredoxin + 3'-Phosphoadenylyl sulfate <=> Thioredoxin disulfide + Sulfite + Adenosine 3',5'-bisphosphate (R02021, EC 1.8.4.8). Catalysed by phosphoadenosine phosphosulfate reductase: cysH (SSAmo_0040).
(4) Sulfite => Hydrogen sulfide. Hydrogen sulfide + 3 NADP+ + 3 H2O <=> Sulfite + 3 NADPH + 3 H+ (R00858, EC 1.8.1.2). Catalysed by sulfite reductase (NADPH) hemoprotein beta-component: cysI (SSAmo_0050).

[Modules complete in this genome]
  Assimilatory sulfate reduction, sulfate => H2S (M00176)
